Pathway: Degradation of aromatic compounds - Teleopsis dalmanni (Malaysian stalk-eyed fly)
KEGG pathway tda01220
Organism: Teleopsis dalmanni (Malaysian stalk-eyed fly) (Eukaryotes > Animals > Insects > Diptera)
Projected from a reference pathway through KEGG orthologs, so not all of it need apply to this organism.
Class: Pathway map

Microorganisms are known to be capable of degrading diverse chemical substances including man-made chemicals in the environment that are mostly aromatic compounds. This diagram illustrates combination patterns of reaction modules for biodegradation of aromatic compounds, consisting of three main types of ring dihydroxylation modules, followed by meta- or ortho-cleavage modules, together with an optional preprocessing module for converting methyl group to carboxyl group on the aromatic ring.

## Reactions
- 6-Hydroxyhexanoic acid => Adipate semialdehyde. 6-Hydroxyhexanoic acid + NADP+ <=> Adipate semialdehyde + NADPH + H+ (R05231, EC 1.1.1.2). Catalysed by alcohol dehydrogenase (NADP+): 119677163, 119680248.
- 1-Hydroxymethylnaphthalene => 1-Naphthaldehyde. 1-Hydroxymethylnaphthalene + NAD+ <=> 1-Naphthaldehyde + NADH + H+ (R06917, EC 1.1.1.1). Catalysed by S-(hydroxymethyl)glutathione dehydrogenase / alcohol dehydrogenase: 119678579, 119680637, 119680766, 119680844, 119683933, 119685732.
- (2-Naphthyl)methanol => 2-Naphthaldehyde. (2-Naphthyl)methanol + NAD+ <=> 2-Naphthaldehyde + NADH + H+ (R06927, EC 1.1.1.1). Catalysed by S-(hydroxymethyl)glutathione dehydrogenase / alcohol dehydrogenase: 119678579, 119680637, 119680766, 119680844, 119683933, 119685732.
